One subsystem of Path2Models BMID000000141094, a genome-scale metabolic model of Burkholderia cepacia (strain J2315 / LMG 16656): 24 reactions and 43 genes.
The model assigns no subsystems; reactions are grouped by the KEGG pathway of their KEGG reaction, so a group may be only a fragment of its pathway. Arrows are two-way because the pipeline did not curate directions.

reaction | equation | compartment | EC | gene rule | PMID
R03898 | H2O + citraconate(2-) <-> D-erythro-3-methylmalate(2-) | intracellular | 4.2.1.35 | BCAL2542 or BCAL2543 or BCAM0983 or BCAM0984 | -
(2R,3S)-3-methylmalate:NAD+ oxidoreductase | NADH(2-) + CO(2) + 2-oxobutanoate <-> D-erythro-3-methylmalate(2-) + NAD(+) | intracellular | 1.1.1.85, 1.1.1.n5 | BCAM0985 | -
3-Isopropylmalate:NAD+ oxidoreductase | H(+) + NADH(2-) + (2S)-2-isopropyl-3-oxosuccinate(2-) <-> NAD(+) + (2R,3S)-3-isopropylmalate(2-) | intracellular | 1.1.1.85 | BCAM0985 or MetaCyc_GJI4_4608_MONOMER | -
3-Isopropylmalate hydro-lyase | (2R,3S)-3-isopropylmalate(2-) <-> 2-isopropylmaleate(2-) + H2O | intracellular | 4.2.1.33 | BCAL2542 or BCAL2543 or BCAM0983 or BCAM0984 or MetaCyc_GJI4_4605_MONOMER or MetaCyc_GJI4_4607_MONOMER or MetaCyc_GJI4_2603_MONOMER or MetaCyc_GJI4_2604_MONOMER | -
2-Isopropylmalate hydro-lyase | (2S)-2-isopropylmalate(2-) <-> 2-isopropylmaleate(2-) + H2O | intracellular | 4.2.1.33 | BCAL2542 or BCAL2543 or BCAM0983 or BCAM0984 or MetaCyc_GJI4_4605_MONOMER or MetaCyc_GJI4_4607_MONOMER or MetaCyc_GJI4_2603_MONOMER or MetaCyc_GJI4_2604_MONOMER | -
L-leucine:NAD+ oxidoreductase (deaminating) | H(+) + NADH(2-) + NH4(+) + 4-methyl-2-oxopentanoate <-> L-leucine zwitterion + H2O + NAD(+) | intracellular | 1.4.1.9 | BCAL2844 | -
L-Leucine:2-oxoglutarate aminotransferase | 4-methyl-2-oxopentanoate + L-glutamate <-> L-leucine zwitterion + 2-oxoglutarate | intracellular | 2.6.1.42, 2.6.1.6, 2.6.1.67 | BCAL2844 or MetaCyc_GJI4_2899_MONOMER | -
L-Valine:2-oxoglutarate aminotransferase | 3-methyl-2-oxobutanoate + L-glutamate <-> L-valine zwitterion + 2-oxoglutarate | intracellular | 2.6.1.42, 2.6.1.6 | BCAL2844 or BCAL1927 or MetaCyc_GJI4_2899_MONOMER | -
L-Isoleucine:2-oxoglutarate aminotransferase | 2-oxoglutarate + L-isoleucine zwitterion <-> (S)-3-methyl-2-oxovalerate + L-glutamate | intracellular | 2.6.1.42, 2.6.1.67 | BCAL2844 or MetaCyc_GJI4_2899_MONOMER | -
(R)-2,3-Dihydroxy-3-methylpentanoate hydro-lyase | H2O + (S)-3-methyl-2-oxovalerate <-> (2R,3R)-2,3-dihydroxy-3-methylpentanoate | intracellular | 4.2.1.9 | BCAL2672 or BCAM1262 or BCAS0372 or MetaCyc_GJI4_6854_MONOMER or MetaCyc_GJI4_6442_MONOMER or MetaCyc_GJI4_2727_MONOMER or MetaCyc_GJI4_4885_MONOMER | -
(R)-2,3-Dihydroxy-3-methylpentanoate:NADP+ oxidoreductase (isomerizing) | H(+) + (R)-3-hydroxy-3-methyl-2-oxopentanoate + NADPH <-> (2R,3R)-2,3-dihydroxy-3-methylpentanoate + NADP(+) | intracellular | 1.1.1.86 | BCAL2357 | -
(R)-2,3-Dihydroxy-3-methylbutanoate:NADP+ oxidoreductase (isomerizing) | H(+) + 3-hydroxy-3-methyl-2-oxobutanoate + NADPH <-> NADP(+) + 2,3-dihydroxy-3-methylbutanoate | intracellular | 1.1.1.86 | BCAL2357 | -
2,3-Dihydroxy-3-methylbutanoate hydro-lyase | 2,3-dihydroxy-3-methylbutanoate <-> H2O + 3-methyl-2-oxobutanoate | intracellular | 4.2.1.9 | BCAL2672 or BCAM1262 or BCAS0372 or MetaCyc_GJI4_6854_MONOMER or MetaCyc_GJI4_6442_MONOMER or MetaCyc_GJI4_2727_MONOMER or MetaCyc_GJI4_4885_MONOMER | -
acetyl-CoA:3-methyl-2-oxobutanoate C-acetyltransferase (thioester-hydrolysing, carboxymethyl-forming) | H2O + acetyl-CoA(4-) + 3-methyl-2-oxobutanoate <-> H(+) + CoA + (2S)-2-isopropylmalate(2-) | intracellular | 2.3.3.13, 4.1.3.12 | BCAL0790 or BCAL2354 or BCAM0187 or MetaCyc_GJI4_3809_MONOMER or MetaCyc_GJI4_817_MONOMER or MetaCyc_GJI4_2408_MONOMER | -
L-Valine:pyruvate aminotransferase | 3-methyl-2-oxobutanoate + L-alanine zwitterion <-> L-valine zwitterion + pyruvate | intracellular | 2.6.1.66 | BCAL1927 or BCAL2844 | -
pyruvate:2-oxobutanoate acetaldehydetransferase (decarboxylating) | H(+) + 2-oxobutanoate + pyruvate <-> (S)-2-hydroxy-2-ethyl-3-oxobutanoate + CO(2) | intracellular | 2.2.1.6, 4.1.3.18 | BCAL0068 or BCAL2358 or BCAL2359 or BCAM0072 or BCAM0817 or MetaCyc_GJI4_4439_MONOMER or MetaCyc_GJI4_69_MONOMER or MetaCyc_GJI4_2412_MONOMER or MetaCyc_GJI4_2413_MONOMER | -
(S)-2-Aceto-2-hydroxybutanoate:NADP+ oxidoreductase (isomerizing) | (S)-2-hydroxy-2-ethyl-3-oxobutanoate <-> (R)-3-hydroxy-3-methyl-2-oxopentanoate | intracellular | 1.1.1.86, 5.4.99.3 | BCAL2357 | -
pyruvate:pyruvate acetaldehydetransferase (decarboxylating) | H(+) + 2 pyruvate <-> CO(2) + 2-acetyllactate | intracellular | 2.2.1.6, 4.1.3.18 | BCAL0068 or BCAL2358 or BCAL2359 or BCAM0072 or BCAM0817 or MetaCyc_GJI4_4439_MONOMER or MetaCyc_GJI4_69_MONOMER or MetaCyc_GJI4_2412_MONOMER or MetaCyc_GJI4_2413_MONOMER | -
2-Acetolactate methylmutase | 3-hydroxy-3-methyl-2-oxobutanoate <-> 2-acetyllactate | intracellular | 1.1.1.86, 5.4.99.3 | BCAL2357 | -
R01652 | H(+) + (2S)-2-isopropyl-3-oxosuccinate(2-) <-> CO(2) + 4-methyl-2-oxopentanoate | intracellular | 1.1.1.85 | BCAM0985 | -
L-Valine:NAD+ oxidoreductase(deaminating) | H(+) + NADH(2-) + NH4(+) + 3-methyl-2-oxobutanoate <-> L-valine zwitterion + H2O + NAD(+) | intracellular | 1.4.1.23, 1.4.1.9 | BCAL1927 or BCAL2844 | -
L-Isoleucine:NAD+ oxidoreductase(deaminating) | H2O + L-isoleucine zwitterion + NAD(+) <-> H(+) + NADH(2-) + NH4(+) + (S)-3-methyl-2-oxovalerate | intracellular | 1.4.1.9 | BCAL2844 | -
L-threonine ammonia-lyase (2-oxobutanoate-forming) | NH4(+) + 2-oxobutanoate <-> L-threonine zwitterion | intracellular | 4.3.1.19 | BCAL0869 or BCAL2019 or BCAM1591 or BCAS0025 or MetaCyc_GJI4_6505_MONOMER or MetaCyc_GJI4_5216_MONOMER or MetaCyc_GJI4_894_MONOMER | -
(R)-2-Methylmalate hydro-lyase | H2O + citraconate(2-) <-> D-citramalate(2-) | intracellular | 4.2.1.35 | BCAL2542 or BCAL2543 or BCAM0983 or BCAM0984 | -

Subsystem: Valine, leucine and isoleucine biosynthesis